A KEGG organism pathway
Organism: Candidatus Pelagibacter giovannonii (Prokaryotes > Bacteria > Alphaproteobacteria > Pelagibacter)
Derived from the reference map by orthology, which does not show that the pathway is active here.

[Reaction sequence 1]
1) Pyruvate => (S)-2-Acetolactate. (S)-2-Acetolactate + CO2 <=> 2 Pyruvate (R00226, EC 2.2.1.6). Catalysed by acetolactate synthase I/II/III large subunit: E5R92_06365; acetolactate synthase I/III small subunit: ilvN (E5R92_06370).
2) (S)-2-Acetolactate <=> 3-Hydroxy-3-methyl-2-oxobutanoic acid (R05071, EC 1.1.1.86). Catalysed by ketol-acid reductoisomerase: ilvC (E5R92_06375).
3) 3-Hydroxy-3-methyl-2-oxobutanoic acid => (R)-2,3-Dihydroxy-3-methylbutanoate. (R)-2,3-Dihydroxy-3-methylbutanoate + NADP+ <=> 3-Hydroxy-3-methyl-2-oxobutanoic acid + NADPH + H+ (R04440, EC 1.1.1.86). Catalysed by ketol-acid reductoisomerase: ilvC.
* Alternative to steps 2-3: (S)-2-Acetolactate => (R)-2,3-Dihydroxy-3-methylbutanoate. (R)-2,3-Dihydroxy-3-methylbutanoate + NADP+ <=> (S)-2-Acetolactate + NADPH + H+ (R04439, EC 1.1.1.86). Catalysed by ketol-acid reductoisomerase: ilvC.
4) (R)-2,3-Dihydroxy-3-methylbutanoate => 3-Methyl-2-oxobutanoic acid. (R)-2,3-Dihydroxy-3-methylbutanoate <=> 3-Methyl-2-oxobutanoic acid + H2O (R04441, EC 4.2.1.9). Catalysed by dihydroxy-acid dehydratase: ilvD (E5R92_01235).
5) 3-Methyl-2-oxobutanoic acid <=> L-Valine. L-Valine + 2-Oxoglutarate <=> 3-Methyl-2-oxobutanoic acid + L-Glutamate (R01214, EC 2.6.1.42). Catalysed by branched-chain amino acid aminotransferase: E5R92_05865.
6) New starting compound: 2-Oxobutanoate => (S)-2-Aceto-2-hydroxybutanoate. Pyruvate + 2-Oxobutanoate <=> (S)-2-Aceto-2-hydroxybutanoate + CO2 (R08648, EC 2.2.1.6). Catalysed by acetolactate synthase I/II/III large subunit: E5R92_06365; acetolactate synthase I/III small subunit: ilvN.
7) (S)-2-Aceto-2-hydroxybutanoate <=> (R)-3-Hydroxy-3-methyl-2-oxopentanoate (R05069, EC 1.1.1.86). Catalysed by ketol-acid reductoisomerase: ilvC.
8) (R)-3-Hydroxy-3-methyl-2-oxopentanoate => (R)-2,3-Dihydroxy-3-methylpentanoate. (R)-2,3-Dihydroxy-3-methylpentanoate + NADP+ <=> (R)-3-Hydroxy-3-methyl-2-oxopentanoate + NADPH + H+ (R05068, EC 1.1.1.86). Catalysed by ketol-acid reductoisomerase: ilvC.
9) (R)-2,3-Dihydroxy-3-methylpentanoate => (S)-3-Methyl-2-oxopentanoic acid. (R)-2,3-Dihydroxy-3-methylpentanoate <=> (S)-3-Methyl-2-oxopentanoic acid + H2O (R05070, EC 4.2.1.9). Catalysed by dihydroxy-acid dehydratase: ilvD.
10) (S)-3-Methyl-2-oxopentanoic acid <=> L-Isoleucine. L-Isoleucine + 2-Oxoglutarate <=> (S)-3-Methyl-2-oxopentanoic acid + L-Glutamate (R02199, EC 2.6.1.42). Catalysed by branched-chain amino acid aminotransferase: E5R92_05865.

[Reaction sequence 2]
1) L-Aspartate => 4-Phospho-L-aspartate. ATP + L-Aspartate <=> ADP + 4-Phospho-L-aspartate (R00480, EC 2.7.2.4). Catalysed by aspartate kinase: E5R92_03595.
2) 4-Phospho-L-aspartate => L-Aspartate 4-semialdehyde. L-Aspartate 4-semialdehyde + Orthophosphate + NADP+ <=> 4-Phospho-L-aspartate + NADPH + H+ (R02291, EC 1.2.1.11). Catalysed by aspartate-semialdehyde dehydrogenase: E5R92_05095.
3) L-Aspartate 4-semialdehyde => (2S,4S)-4-Hydroxy-2,3,4,5-tetrahydrodipicolinate. L-Aspartate 4-semialdehyde + Pyruvate <=> (2S,4S)-4-Hydroxy-2,3,4,5-tetrahydrodipicolinate + H2O (R10147, EC 4.3.3.7). Catalysed by 4-hydroxy-tetrahydrodipicolinate synthase: E5R92_00735, E5R92_05435.
4) (2S,4S)-4-Hydroxy-2,3,4,5-tetrahydrodipicolinate => 2,3,4,5-Tetrahydrodipicolinate. 2,3,4,5-Tetrahydrodipicolinate + NAD+ + H2O <=> (2S,4S)-4-Hydroxy-2,3,4,5-tetrahydrodipicolinate + NADH + H+ (R04198, EC 1.17.1.8). Catalysed by 4-hydroxy-tetrahydrodipicolinate reductase: E5R92_04475. Alternatively: 2,3,4,5-Tetrahydrodipicolinate + NADP+ + H2O <=> (2S,4S)-4-Hydroxy-2,3,4,5-tetrahydrodipicolinate + NADPH + H+ (R04199, EC 1.17.1.8). Catalysed by 4-hydroxy-tetrahydrodipicolinate reductase: E5R92_04475.
5) 2,3,4,5-Tetrahydrodipicolinate => N-Succinyl-2-L-amino-6-oxoheptanedioate. Succinyl-CoA + 2,3,4,5-Tetrahydrodipicolinate + H2O <=> CoA + N-Succinyl-2-L-amino-6-oxoheptanedioate (R04365, EC 2.3.1.117). Catalysed by 2,3,4,5-tetrahydropyridine-2,6-dicarboxylate N-succinyltransferase: dapD (E5R92_03965).
6) N-Succinyl-2-L-amino-6-oxoheptanedioate => N-Succinyl-LL-2,6-diaminoheptanedioate. N-Succinyl-LL-2,6-diaminoheptanedioate + 2-Oxoglutarate <=> N-Succinyl-2-L-amino-6-oxoheptanedioate + L-Glutamate (R04475, EC 2.6.1.17). Catalysed by acetylornithine/N-succinyldiaminopimelate aminotransferase: E5R92_03665.
7) N-Succinyl-LL-2,6-diaminoheptanedioate => LL-2,6-Diaminoheptanedioate. N-Succinyl-LL-2,6-diaminoheptanedioate + H2O <=> Succinate + LL-2,6-Diaminoheptanedioate (R02734, EC 3.5.1.18). Catalysed by succinyl-diaminopimelate desuccinylase: dapE (E5R92_03970).
8) LL-2,6-Diaminoheptanedioate <=> meso-2,6-Diaminoheptanedioate (R02735, EC 5.1.1.7). Catalysed by diaminopimelate epimerase: E5R92_05035.
9) meso-2,6-Diaminoheptanedioate => L-Lysine. meso-2,6-Diaminoheptanedioate <=> L-Lysine + CO2 (R00451, EC 4.1.1.20). Catalysed by diaminopimelate decarboxylase: lysA (E5R92_04250).

[Reaction sequence 3]
1) Chorismate => Anthranilate. Chorismate + Ammonia <=> Anthranilate + Pyruvate + H2O (R00985, EC 4.1.3.27). Catalysed by anthranilate synthase component I: trpE (E5R92_01365); anthranilate synthase component II: E5R92_01370. Alternatively: Chorismate + L-Glutamine <=> Anthranilate + Pyruvate + L-Glutamate (R00986, EC 4.1.3.27). Catalysed by anthranilate synthase component I: trpE; anthranilate synthase component II: E5R92_01370.
2) Anthranilate => N-(5-Phospho-D-ribosyl)anthranilate. N-(5-Phospho-D-ribosyl)anthranilate + Diphosphate <=> Anthranilate + 5-Phospho-alpha-D-ribose 1-diphosphate (R01073, EC 2.4.2.18). Catalysed by anthranilate phosphoribosyltransferase: trpD (E5R92_01375).
3) N-(5-Phospho-D-ribosyl)anthranilate <=> 1-(2-Carboxyphenylamino)-1-deoxy-D-ribulose 5-phosphate (R03509, EC 5.3.1.24). Catalysed by phosphoribosylanthranilate isomerase: E5R92_03730.
4) 1-(2-Carboxyphenylamino)-1-deoxy-D-ribulose 5-phosphate => Indoleglycerol phosphate. 1-(2-Carboxyphenylamino)-1-deoxy-D-ribulose 5-phosphate <=> Indoleglycerol phosphate + CO2 + H2O (R03508, EC 4.1.1.48). Catalysed by indole-3-glycerol phosphate synthase: E5R92_01380.
5) Indoleglycerol phosphate => L-Tryptophan. L-Serine + Indoleglycerol phosphate <=> L-Tryptophan + D-Glyceraldehyde 3-phosphate + H2O (R02722, EC 4.2.1.20). Catalysed by tryptophan synthase alpha chain: trpA (E5R92_03740); tryptophan synthase beta chain: trpB (E5R92_03735).

[Reaction sequence 4]
1) L-Glutamate => N-Acetyl-L-glutamate. Acetyl-CoA + L-Glutamate <=> CoA + N-Acetyl-L-glutamate (R00259, EC 2.3.1.1). Catalysed by glutamate N-acetyltransferase / amino-acid N-acetyltransferase: argJ (E5R92_03610).
2) N-Acetyl-L-glutamate => N-Acetyl-L-glutamate 5-phosphate. ATP + N-Acetyl-L-glutamate <=> ADP + N-Acetyl-L-glutamate 5-phosphate (R02649, EC 2.7.2.8). Catalysed by acetylglutamate kinase: argB (E5R92_03955).
3) N-Acetyl-L-glutamate 5-phosphate => N-Acetyl-L-glutamate 5-semialdehyde. N-Acetyl-L-glutamate 5-semialdehyde + Orthophosphate + NADP+ <=> N-Acetyl-L-glutamate 5-phosphate + NADPH + H+ (R03443, EC 1.2.1.38). Catalysed by N-acetyl-gamma-glutamyl-phosphate reductase: E5R92_00905.
4) N-Acetyl-L-glutamate 5-semialdehyde => N-Acetylornithine. N-Acetylornithine + 2-Oxoglutarate <=> N-Acetyl-L-glutamate 5-semialdehyde + L-Glutamate (R02283, EC 2.6.1.11). Catalysed by acetylornithine/N-succinyldiaminopimelate aminotransferase: E5R92_03665.
5) N-Acetylornithine => L-Ornithine. N-Acetylornithine + H2O <=> Acetate + L-Ornithine (R00669, EC 3.5.1.16). Catalysed by acetylornithine deacetylase: argE (E5R92_06615). Alternatively: N-Acetylornithine + L-Glutamate <=> L-Ornithine + N-Acetyl-L-glutamate (R02282, EC 2.3.1.35). Catalysed by glutamate N-acetyltransferase / amino-acid N-acetyltransferase: argJ.

[Reaction sequence 5]
1) L-Aspartate => 4-Phospho-L-aspartate. Reaction R00480 (E5R92_03595), as in step 1 of reaction sequence 2.
2) 4-Phospho-L-aspartate => L-Aspartate 4-semialdehyde. Reaction R02291 (E5R92_05095), as in step 2 of reaction sequence 2.
3) L-Aspartate 4-semialdehyde => L-Homoserine. L-Homoserine + NAD+ <=> L-Aspartate 4-semialdehyde + NADH + H+ (R01773, EC 1.1.1.3). Catalysed by homoserine dehydrogenase: E5R92_00915. Alternatively: L-Homoserine + NADP+ <=> L-Aspartate 4-semialdehyde + NADPH + H+ (R01775, EC 1.1.1.3). Catalysed by homoserine dehydrogenase: E5R92_00915.
4) L-Homoserine => O-Phospho-L-homoserine. ATP + L-Homoserine <=> ADP + O-Phospho-L-homoserine (R01771, EC 2.7.1.39). Catalysed by homoserine kinase type II: E5R92_05665.
5) O-Phospho-L-homoserine => L-Threonine. O-Phospho-L-homoserine + H2O <=> L-Threonine + Orthophosphate (R01466, EC 4.2.3.1). Catalysed by threonine synthase: E5R92_05650.

[Reaction sequence 6]
1) D-Fructose 6-phosphate + D-Glyceraldehyde 3-phosphate <=> D-Erythrose 4-phosphate + D-Xylulose 5-phosphate (R01067, EC 2.2.1.1). Catalysed by transketolase: tkt (E5R92_03125).
2) D-Erythrose 4-phosphate + D-Fructose 6-phosphate <=> Sedoheptulose 7-phosphate + D-Glyceraldehyde 3-phosphate. Sedoheptulose 7-phosphate + D-Glyceraldehyde 3-phosphate <=> D-Erythrose 4-phosphate + D-Fructose 6-phosphate (R08575, EC 2.2.1.2). Catalysed by transaldolase: E5R92_03515.
3) Sedoheptulose 7-phosphate + D-Glyceraldehyde 3-phosphate <=> D-Ribose 5-phosphate + D-Xylulose 5-phosphate (R01641, EC 2.2.1.1). Catalysed by transketolase: tkt.
4) D-Xylulose 5-phosphate <=> D-Ribulose 5-phosphate. D-Ribulose 5-phosphate <=> D-Xylulose 5-phosphate (R01529, EC 5.1.3.1). Catalysed by ribulose-phosphate 3-epimerase: E5R92_04720.
5) D-Ribulose 5-phosphate <=> D-Ribose 5-phosphate. D-Ribose 5-phosphate <=> D-Ribulose 5-phosphate (R01056, EC 5.3.1.6). Catalysed by ribose 5-phosphate isomerase B: rpiB (E5R92_00795).

[Reaction sequence 7]
1) Oxaloacetate + Acetyl-CoA => Citrate. Citrate + CoA <=> Acetyl-CoA + H2O + Oxaloacetate (R00351, EC 2.3.3.5). Catalysed by 2-methylcitrate synthase: E5R92_00235.
2) Citrate => Isocitrate. Citrate <=> cis-Aconitate + H2O (R01325, EC 4.2.1.3). Catalysed by aconitate hydratase: acnA (E5R92_06630). Then: Isocitrate <=> cis-Aconitate + H2O (R01900, EC 4.2.1.3). Catalysed by aconitate hydratase: acnA. Alternatively: Citrate <=> Isocitrate (R01324, EC 4.2.1.3). Catalysed by aconitate hydratase: acnA.
3) Isocitrate => 2-Oxoglutarate. Isocitrate + NADP+ <=> Oxalosuccinate + NADPH + H+ (R01899, EC 1.1.1.42). Catalysed by isocitrate dehydrogenase: E5R92_02850. Then: Oxalosuccinate <=> 2-Oxoglutarate + CO2 (R00268, EC 1.1.1.42). Catalysed by isocitrate dehydrogenase: E5R92_02850. Alternatively: Isocitrate + NADP+ <=> 2-Oxoglutarate + CO2 + NADPH + H+ (R00267, EC 1.1.1.42). Catalysed by isocitrate dehydrogenase: E5R92_02850.

[Reaction sequence 8]
1) Carbamoyl phosphate + L-Ornithine => L-Citrulline. Carbamoyl phosphate + L-Ornithine <=> Orthophosphate + L-Citrulline (R01398, EC 2.1.3.3). Catalysed by ornithine carbamoyltransferase: argF (E5R92_03660).
2) L-Citrulline + L-Aspartate => N-(L-Arginino)succinate. ATP + L-Citrulline + L-Aspartate <=> AMP + Diphosphate + N-(L-Arginino)succinate (R01954, EC 6.3.4.5). Catalysed by argininosuccinate synthase: E5R92_04855.
3) N-(L-Arginino)succinate => L-Arginine + Fumarate. N-(L-Arginino)succinate <=> Fumarate + L-Arginine (R01086, EC 4.3.2.1). Catalysed by argininosuccinate lyase: argH (E5R92_04245).

[Reaction sequence 9]
1) L-Serine => O-Acetyl-L-serine. L-Serine + Acetyl-CoA <=> O-Acetyl-L-serine + CoA (R00586, EC 2.3.1.30). Catalysed by serine O-acetyltransferase: cysE (E5R92_02050).
2) O-Acetyl-L-serine + Hydrogen sulfide => L-Cysteine. O-Acetyl-L-serine + Hydrogen sulfide <=> L-Cysteine + Acetate (R00897, EC 2.5.1.47). Catalysed by cysteine synthase: E5R92_02055.

[Reaction sequence 10 (genes listed for only part of it)]
1) 5-Phospho-alpha-D-ribose 1-diphosphate => 1-(5-Phospho-D-ribosyl)-ATP. 1-(5-Phospho-D-ribosyl)-ATP + Diphosphate <=> ATP + 5-Phospho-alpha-D-ribose 1-diphosphate (R01071, EC 2.4.2.17). Catalysed by ATP phosphoribosyltransferase: hisG (E5R92_03870); ATP phosphoribosyltransferase regulatory subunit: E5R92_03875.
2) 1-(5-Phospho-D-ribosyl)-ATP => Phosphoribosyl-AMP. 1-(5-Phospho-D-ribosyl)-ATP + H2O <=> Phosphoribosyl-AMP + Diphosphate (R04035, EC 3.6.1.31). Catalysed by phosphoribosyl-ATP pyrophosphohydrolase: hisE (E5R92_04665).
3) Phosphoribosyl-AMP => 5-(5-Phospho-D-ribosylaminoformimino)-1-(5-phosphoribosyl)-imidazole-4-carboxamide. Phosphoribosyl-AMP + H2O <=> 5-(5-Phospho-D-ribosylaminoformimino)-1-(5-phosphoribosyl)-imidazole-4-carboxamide (R04037, EC 3.5.4.19). Catalysed by phosphoribosyl-AMP cyclohydrolase: hisI (E5R92_06970).
4) 5-(5-Phospho-D-ribosylaminoformimino)-1-(5-phosphoribosyl)-imidazole-4-carboxamide <=> N-(5'-Phospho-D-1'-ribulosylformimino)-5-amino-1-(5''-phospho-D-ribosyl)-4-imidazolecarboxamide (R04640, EC 5.3.1.16). Catalysed by phosphoribosylformimino-5-aminoimidazole carboxamide ribotide isomerase: hisA (E5R92_04655).
5) N-(5'-Phospho-D-1'-ribulosylformimino)-5-amino-1-(5''-phospho-D-ribosyl)-4-imidazolecarboxamide => D-erythro-1-(Imidazol-4-yl)glycerol 3-phosphate. N-(5'-Phospho-D-1'-ribulosylformimino)-5-amino-1-(5''-phospho-D-ribosyl)-4-imidazolecarboxamide + L-Glutamine <=> D-erythro-1-(Imidazol-4-yl)glycerol 3-phosphate + 1-(5'-Phosphoribosyl)-5-amino-4-imidazolecarboxamide + L-Glutamate (R04558, EC 4.3.2.10). Catalysed by imidazole glycerol-phosphate synthase subunit HisF: hisF (E5R92_03385), hisF (E5R92_04660); imidazole glycerol-phosphate synthase subunit HisH: hisH (E5R92_03390), hisH (E5R92_04645).
6) D-erythro-1-(Imidazol-4-yl)glycerol 3-phosphate => 3-(Imidazol-4-yl)-2-oxopropyl phosphate. D-erythro-1-(Imidazol-4-yl)glycerol 3-phosphate <=> 3-(Imidazol-4-yl)-2-oxopropyl phosphate + H2O (R03457, EC 4.2.1.19). Catalysed by imidazoleglycerol-phosphate dehydratase: hisB (E5R92_04640).
7) 3-(Imidazol-4-yl)-2-oxopropyl phosphate => L-Histidinol phosphate. L-Histidinol phosphate + 2-Oxoglutarate <=> 3-(Imidazol-4-yl)-2-oxopropyl phosphate + L-Glutamate (R03243, EC 2.6.1.9). Catalysed by histidinol-phosphate aminotransferase: E5R92_05245.
8) L-Histidinol phosphate => L-Histidinol. Reaction R03013. No gene is listed for this step.
9) L-Histidinol => L-Histidinal. L-Histidinol + NAD+ <=> L-Histidinal + NADH + H+ (R03012, EC 1.1.1.23). Catalysed by histidinol dehydrogenase: hisD (E5R92_03900).
10) L-Histidinal => L-Histidine. L-Histidinal + H2O + NAD+ <=> L-Histidine + NADH + H+ (R01163, EC 1.1.1.23). Catalysed by histidinol dehydrogenase: hisD.

[Reaction sequence 11 (genes listed for only part of it)]
1) L-Aspartate => 4-Phospho-L-aspartate. Reaction R00480 (E5R92_03595), as in step 1 of reaction sequence 2.
2) 4-Phospho-L-aspartate => L-Aspartate 4-semialdehyde. Reaction R02291 (E5R92_05095), as in step 2 of reaction sequence 2.
3) L-Aspartate 4-semialdehyde => L-Homoserine. Reaction R01773 (E5R92_00915), as in step 3 of reaction sequence 5. Alternatively: Reaction R01775 (E5R92_00915), as in step 3 of reaction sequence 5.
4) L-Homoserine => O-Succinyl-L-homoserine. Succinyl-CoA + L-Homoserine <=> CoA + O-Succinyl-L-homoserine (R01777, EC 2.3.1.46). Catalysed by homoserine O-acetyltransferase/O-succinyltransferase: E5R92_05240.
5) O-Succinyl-L-homoserine => L-Cystathionine. Reaction R03260. No gene is listed for this step.
6) From the product of step 3: L-Homoserine => O-Phospho-L-homoserine. Reaction R01771 (E5R92_05665), as in step 4 of reaction sequence 5.
7) O-Phospho-L-homoserine => L-Cystathionine. Reaction R13363. No gene is listed for this step.
8) L-Cystathionine => L-Homocysteine. L-Cystathionine + H2O <=> L-Homocysteine + Ammonia + Pyruvate (R01286, EC 4.4.1.13). Catalysed by cysteine-S-conjugate beta-lyase: E5R92_01840.
9) L-Homocysteine => L-Methionine. Reaction R00946 or R04405. No gene is listed for this step.

[Reaction sequence 12 (genes listed for only part of it)]
1) Phosphoenolpyruvate + D-Erythrose 4-phosphate => 2-Dehydro-3-deoxy-D-arabino-heptonate 7-phosphate. Phosphoenolpyruvate + D-Erythrose 4-phosphate + H2O <=> 2-Dehydro-3-deoxy-D-arabino-heptonate 7-phosphate + Orthophosphate (R01826, EC 2.5.1.54). Catalysed by 3-deoxy-7-phosphoheptulonate synthase: E5R92_00265.
2) 2-Dehydro-3-deoxy-D-arabino-heptonate 7-phosphate => 3-Dehydroquinate. 2-Dehydro-3-deoxy-D-arabino-heptonate 7-phosphate <=> 3-Dehydroquinate + Orthophosphate (R03083, EC 4.2.3.4). Catalysed by 3-dehydroquinate synthase: aroB (E5R92_04015).
3) 3-Dehydroquinate => 3-Dehydroshikimate. 3-Dehydroquinate <=> 3-Dehydroshikimate + H2O (R03084, EC 4.2.1.10). Catalysed by 3-dehydroquinate dehydratase II: aroQ (E5R92_02425).
4) 3-Dehydroshikimate => Shikimate. Reaction R02413. No gene is listed for this step.
5) Shikimate => Shikimate 3-phosphate. ATP + Shikimate <=> ADP + Shikimate 3-phosphate (R02412, EC 2.7.1.71). Catalysed by shikimate kinase: E5R92_04010.
6) Shikimate 3-phosphate => 5-O-(1-Carboxyvinyl)-3-phosphoshikimate. Phosphoenolpyruvate + Shikimate 3-phosphate <=> Orthophosphate + 5-O-(1-Carboxyvinyl)-3-phosphoshikimate (R03460, EC 2.5.1.19). Catalysed by 3-phosphoshikimate 1-carboxyvinyltransferase: aroA (E5R92_03705).
7) 5-O-(1-Carboxyvinyl)-3-phosphoshikimate => Chorismate. 5-O-(1-Carboxyvinyl)-3-phosphoshikimate <=> Chorismate + Orthophosphate (R01714, EC 4.2.3.5). Catalysed by chorismate synthase: aroC (E5R92_02995).

[Reaction sequence 13 (genes listed for only part of it)]
1) Glycerone phosphate <=> D-Glyceraldehyde 3-phosphate. D-Glyceraldehyde 3-phosphate <=> Glycerone phosphate (R01015, EC 5.3.1.1). Catalysed by triosephosphate isomerase (TIM): E5R92_01355.
2) D-Glyceraldehyde 3-phosphate <=> 3-Phospho-D-glyceroyl phosphate. D-Glyceraldehyde 3-phosphate + Orthophosphate + NAD+ <=> 3-Phospho-D-glyceroyl phosphate + NADH + H+ (R01061, EC 1.2.1.12). Catalysed by glyceraldehyde 3-phosphate dehydrogenase (phosphorylating): gap (E5R92_03130).
3) 3-Phospho-D-glyceroyl phosphate <=> 3-Phospho-D-glycerate. ATP + 3-Phospho-D-glycerate <=> ADP + 3-Phospho-D-glyceroyl phosphate (R01512, EC 2.7.2.3). Catalysed by phosphoglycerate kinase: E5R92_03135.
4) 3-Phospho-D-glycerate <=> 2-Phospho-D-glycerate. 2-Phospho-D-glycerate <=> 3-Phospho-D-glycerate (R01518, EC 5.4.2.11). Catalysed by 2,3-bisphosphoglycerate-dependent phosphoglycerate mutase: E5R92_05355.
5) 2-Phospho-D-glycerate <=> Phosphoenolpyruvate. 2-Phospho-D-glycerate <=> Phosphoenolpyruvate + H2O (R00658, EC 4.2.1.11). Catalysed by enolase 1/2/3: E5R92_01335.
6) Phosphoenolpyruvate => Pyruvate. Reaction R00200. No gene is listed for this step.

[Reaction sequence 14]
1) Chorismate <=> Prephenate (R01715, EC 5.4.99.5). Catalysed by chorismate mutase: E5R92_00880.
2) Prephenate => Phenylpyruvate. Prephenate <=> Phenylpyruvate + H2O + CO2 (R01373, EC 4.2.1.51, 4.2.1.91). Catalysed by cyclohexadienyl dehydratase: E5R92_00700; prephenate dehydratase: E5R92_03645.
3) Phenylpyruvate => L-Phenylalanine. L-Phenylalanine + 2-Oxoglutarate <=> Phenylpyruvate + L-Glutamate (R00694, EC 2.6.1.1, 2.6.1.9). Catalysed by aspartate aminotransferase: E5R92_04935, E5R92_05900; histidinol-phosphate aminotransferase: E5R92_05245.

[Reaction sequence 15 (genes listed for only part of it)]
1) Pyruvate => (R)-2-Methylmalate. Reaction R07399. No gene is listed for this step.
2) (R)-2-Methylmalate => 2-Methylmaleate. (R)-2-Methylmalate <=> 2-Methylmaleate + H2O (R03896, EC 4.2.1.35). Catalysed by 3-isopropylmalate/(R)-2-methylmalate dehydratase large subunit: leuC (E5R92_05060); 3-isopropylmalate/(R)-2-methylmalate dehydratase small subunit: leuD (E5R92_05065).
3) 2-Methylmaleate => D-erythro-3-Methylmalate. 2-Methylmaleate + H2O <=> D-erythro-3-Methylmalate (R03898, EC 4.2.1.35). Catalysed by 3-isopropylmalate/(R)-2-methylmalate dehydratase large subunit: leuC; 3-isopropylmalate/(R)-2-methylmalate dehydratase small subunit: leuD.
4) D-erythro-3-Methylmalate => 2-Oxobutanoate. 2-Oxobutanoate + CO2 + NADH + H+ <=> D-erythro-3-Methylmalate + NAD+ (R00994, EC 1.1.1.85). Catalysed by 3-isopropylmalate dehydrogenase: leuB (E5R92_05070).

[Reaction sequence 16 (genes listed for only part of it)]
1) L-Glutamate => L-Glutamyl 5-phosphate. ATP + L-Glutamate <=> ADP + L-Glutamyl 5-phosphate (R00239, EC 2.7.2.11). Catalysed by glutamate 5-kinase: E5R92_05210.
2) L-Glutamyl 5-phosphate => L-Glutamate 5-semialdehyde. L-Glutamate 5-semialdehyde + Orthophosphate + NADP+ <=> L-Glutamyl 5-phosphate + NADPH + H+ (R03313, EC 1.2.1.41). Catalysed by glutamate-5-semialdehyde dehydrogenase: E5R92_05205.
3) L-Glutamate 5-semialdehyde => (S)-1-Pyrroline-5-carboxylate. L-Glutamate 5-semialdehyde <=> (S)-1-Pyrroline-5-carboxylate + H2O (R03314). Non-enzymatic.
4) (S)-1-Pyrroline-5-carboxylate => L-Proline. Reaction R01251. No gene is listed for this step.

[Further reactions]
* N-Acetyl-L-citrulline => L-Citrulline. N-Acetyl-L-citrulline + H2O <=> Acetate + L-Citrulline (R09107, EC 3.5.1.16). Catalysed by acetylornithine deacetylase: argE.
* L-Methionine => S-Adenosyl-L-methionine. Orthophosphate + Diphosphate + S-Adenosyl-L-methionine <=> ATP + L-Methionine + H2O (R00177, EC 2.5.1.6). Catalysed by S-adenosylmethionine synthetase: E5R92_04375.
* S-Adenosyl-L-homocysteine => S-Ribosyl-L-homocysteine. S-Adenosyl-L-homocysteine + H2O <=> S-Ribosyl-L-homocysteine + Adenine (R00194, EC 3.2.2.9). Catalysed by adenosylhomocysteine nucleosidase: E5R92_07335.
* D-Fructose 1,6-bisphosphate <=> D-Glyceraldehyde 3-phosphate. D-Fructose 1,6-bisphosphate <=> Glycerone phosphate + D-Glyceraldehyde 3-phosphate (R01068, EC 4.1.2.13). Catalysed by fructose-bisphosphate aldolase, class I: E5R92_03140.
* 3-Phospho-D-glycerate <=> 3-Phosphonooxypyruvate. 3-Phospho-D-glycerate + NAD+ <=> 3-Phosphonooxypyruvate + NADH + H+ (R01513, EC 1.1.1.95). Catalysed by D-3-phosphoglycerate dehydrogenase / 2-oxoglutarate reductase: E5R92_01715.
* Prephenate => 3-(4-Hydroxyphenyl)pyruvate. Prephenate + NAD+ <=> 3-(4-Hydroxyphenyl)pyruvate + CO2 + NADH + H+ (R01728, EC 1.3.1.12). Catalysed by cyclohexadieny/prephenate dehydrogenase: E5R92_05250.
* 3-(4-Hydroxyphenyl)pyruvate => L-Tyrosine. L-Tyrosine + 2-Oxoglutarate <=> 3-(4-Hydroxyphenyl)pyruvate + L-Glutamate (R00734, EC 2.6.1.1, 2.6.1.9). Catalysed by aspartate aminotransferase: E5R92_04935, E5R92_05900; histidinol-phosphate aminotransferase: E5R92_05245.
* L-Arogenate => L-Tyrosine. L-Arogenate + NAD+ <=> L-Tyrosine + CO2 + NADH + H+ (R00732, EC 1.3.1.43). Catalysed by cyclohexadieny/prephenate dehydrogenase: E5R92_05250.
* L-Arogenate => L-Phenylalanine. L-Arogenate <=> L-Phenylalanine + H2O + CO2 (R00691, EC 4.2.1.51, 4.2.1.91). Catalysed by cyclohexadienyl dehydratase: E5R92_00700; prephenate dehydratase: E5R92_03645.
* D-Ribose 5-phosphate => 5-Phospho-alpha-D-ribose 1-diphosphate. ATP + D-Ribose 5-phosphate <=> AMP + 5-Phospho-alpha-D-ribose 1-diphosphate (R01049, EC 2.7.6.1). Catalysed by ribose-phosphate pyrophosphokinase: E5R92_05825.
* 3-Methyl-2-oxobutanoic acid => alpha-Isopropylmalate. alpha-Isopropylmalate + CoA <=> Acetyl-CoA + 3-Methyl-2-oxobutanoic acid + H2O (R01213, EC 2.3.3.13). Catalysed by 2-isopropylmalate synthase: E5R92_00280, E5R92_06380.
* alpha-Isopropylmalate => (2R,3S)-3-Isopropylmalate. (2R,3S)-3-Isopropylmalate <=> alpha-Isopropylmalate (R10170, EC 4.2.1.33). Catalysed by 3-isopropylmalate/(R)-2-methylmalate dehydratase large subunit: leuC; 3-isopropylmalate/(R)-2-methylmalate dehydratase small subunit: leuD.
* (2R,3S)-3-Isopropylmalate => 4-Methyl-2-oxopentanoate. (2R,3S)-3-Isopropylmalate + NAD+ <=> 4-Methyl-2-oxopentanoate + CO2 + NADH + H+ (R10052, EC 1.1.1.85). Catalysed by 3-isopropylmalate dehydrogenase: leuB.
* L-Aspartate <=> Oxaloacetate. L-Aspartate + 2-Oxoglutarate <=> Oxaloacetate + L-Glutamate (R00355, EC 2.6.1.1). Catalysed by aspartate aminotransferase: E5R92_04935, E5R92_05900.
* L-Glutamate => L-Glutamine. ATP + L-Glutamate + Ammonia <=> ADP + Orthophosphate + L-Glutamine (R00253, EC 6.3.1.2). Catalysed by glutamine synthetase: glnA (E5R92_02335), E5R92_06720.
* L-Glutamine => L-Glutamate. 2 L-Glutamate + NADP+ <=> L-Glutamine + 2-Oxoglutarate + NADPH + H+ (R00114, EC 1.4.1.13). Catalysed by glutamate synthase (NADPH) large chain: gltB (E5R92_04135); glutamate synthase (NADPH) small chain: E5R92_04140.
* L-Threonine <=> Glycine. L-Threonine <=> Glycine + Acetaldehyde (R00751, EC 4.1.2.48). Catalysed by threonine aldolase: E5R92_02625.
* Glycine <=> L-Serine. 5,10-Methylenetetrahydrofolate + Glycine + H2O <=> Tetrahydrofolate + L-Serine (R00945, EC 2.1.2.1). Catalysed by glycine hydroxymethyltransferase: E5R92_00800.
* O-Phospho-L-serine => L-Cysteine. O-Phospho-L-serine + Hydrogen sulfide <=> L-Cysteine + Orthophosphate (R07274, EC 2.5.1.47). Catalysed by cysteine synthase: E5R92_02055.
* L-Histidinol => L-Histidine. L-Histidinol + 2 NAD+ + H2O <=> L-Histidine + 2 NADH + 2 H+ (R01158, EC 1.1.1.23). Catalysed by histidinol dehydrogenase: hisD.
* L-Leucine <=> 4-Methyl-2-oxopentanoate. L-Leucine + 2-Oxoglutarate <=> 4-Methyl-2-oxopentanoate + L-Glutamate (R01090, EC 2.6.1.42). Catalysed by branched-chain amino acid aminotransferase: E5R92_05865.

Name of this pathway: Biosynthesis of amino acids - Candidatus Pelagibacter giovannonii
KEGG pathway peg01230
Class: Pathway map

[Modules complete in this genome]
* Valine/isoleucine biosynthesis, pyruvate => valine / 2-oxobutanoate => isoleucine (M00019)
* Cysteine biosynthesis, serine => cysteine (M00021)
* Tryptophan biosynthesis, chorismate => tryptophan (M00023)
* Ornithine biosynthesis, glutamate => ornithine (M00028)
* Citrate cycle, first carbon oxidation, oxaloacetate => 2-oxoglutarate (M00010)
* PRPP biosynthesis, ribose-5P => PRPP (M00005)
* Pentose phosphate pathway, non-oxidative phase, fructose-6P => ribose-5P (M00007)
* Lysine biosynthesis, succinyl-DAP pathway, aspartate => lysine (M00016)
* Threonine biosynthesis, aspartate => homoserine => threonine (M00018)
* Leucine biosynthesis, 2-oxoisovalerate => 2-oxoisocaproate (M00432)
* Arginine biosynthesis, ornithine => arginine (M00844)
